# Cardiolipin Biosynthesis CL(18:1(9Z)/18:0/18:0/18:0) (SMP0214447)

Organism: Homo sapiens
Category: Metabolite Pathway / Metabolic

## Description
Cardiolipin (CL) is an important component of the inner mitochondrial membrane where it constitutes about 20% of the total lipid composition. It is essential for the optimal function of numerous enzymes that are involved in mitochondrial energy metabolism (Wikipedia). Cardiolipin biosynthesis occurs mainly in the mitochondria, but there also exists an alternative synthesis route for CDP-diacylglycerol that takes place in the endoplasmic reticulum. This second route may supplement this pathway. All membrane-localized enzymes are coloured dark green in the image. First, dihydroxyacetone phosphate (or glycerone phosphate) from glycolysis is used by the cytosolic enzyme glycerol-3-phosphate dehydrogenase [NAD(+)] to synthesize sn-glycerol 3-phosphate. Second, the mitochondrial outer membrane enzyme glycerol-3-phosphate acyltransferase esterifies an acyl-group to the sn-1 position of sn-glycerol 3-phosphate to form 1-acyl-sn-glycerol 3-phosphate (lysophosphatidic acid or LPA). Third, the enzyme 1-acyl-sn-glycerol-3-phosphate acyltransferase converts LPA into phosphatidic acid (PA or 1,2-diacyl-sn-glycerol 3-phosphate) by esterifying an acyl-group to the sn-2 position of the glycerol backbone. PA is then transferred to the inner mitochondrial membrane to continue cardiolipin synthesis. Fourth, magnesium-dependent phosphatidate cytidylyltransferase catalyzes the conversion of PA into CDP-diacylglycerol. Fifth, CDP-diacylglycerol--glycerol-3-phosphate 3-phosphatidyltransferase synthesizes phosphatidylglycerophosphate (PGP). Sixth, phosphatidylglycerophosphatase and protein-tyrosine phosphatase dephosphorylates PGP to form phosphatidylglycerol (PG). Last, cardiolipin synthase catalyzes the synthesis of cardiolipin by transferring a phosphatidyl group from a second CDP-diacylglycerol to PG. It requires a divalent metal cation cofactor.

## Proteins
Glycerol-3-phosphate dehydrogenase [NAD(+)], cytoplasmic (GPD1, P21695); 1-Acyl-sn-glycerol-3-phosphate acyltransferase epsilon (AGPAT5, Q9NUQ2); Phosphatidate cytidylyltransferase 2 (CDS2, O95674); CDP-diacylglycerol--glycerol-3-phosphate 3-phosphatidyltransferase, mitochondrial (PGS1, Q32NB8); Phosphatidylglycerophosphatase and protein-tyrosine phosphatase 1 (PTPMT1, Q8WUK0); Cardiolipin synthase (CRLS1, Q9UJA2); Glycerol-3-phosphate acyltransferase

## Genes in the diagram
GPAM

## Metabolites
CDP-DG(18:0/18:0); CDP-DG(18:1(9Z)/18:0); Coenzyme A; Cytidine monophosphate; Cytidine triphosphate; Dihydroxyacetone phosphate; Glycerol 3-phosphate; Hydrogen Ion; LysoPA(18:1(9Z)/0:0); NAD; NADH; Oleoyl-CoA; PA(18:1(9Z)/18:0); PG(16:0/16:0); PGP(18:1(9Z)/18:0); Phosphate; Pyrophosphate; Stearoyl-CoA; Water

## Reactions among these elements
1. Dihydroxyacetone phosphate + NADH => Glycerol 3-phosphate + NAD; enzyme: Glycerol-3-phosphate dehydrogenase [NAD(+)], cytoplasmic (GPD1)
2. Oleoyl-CoA + Glycerol 3-phosphate => Coenzyme A + LysoPA(18:1(9Z)/0:0); enzyme: Glycerol-3-phosphate acyltransferase (GPAM), glycerol-3-phosphate acyltransferase
3. LysoPA(18:1(9Z)/0:0) + Stearoyl-CoA => PA(18:1(9Z)/18:0) + Coenzyme A; enzyme: 1-Acyl-sn-glycerol-3-phosphate acyltransferase epsilon (AGPAT5)
4. Cytidine triphosphate + PA(18:1(9Z)/18:0) => Pyrophosphate + CDP-DG(18:1(9Z)/18:0); enzyme: Phosphatidate cytidylyltransferase 2 (CDS2)
5. CDP-DG(18:1(9Z)/18:0) + Glycerol 3-phosphate => PGP(18:1(9Z)/18:0) + Cytidine monophosphate; enzyme: CDP-diacylglycerol--glycerol-3-phosphate 3-phosphatidyltransferase, mitochondrial (PGS1)

## References
PMID 16678169, PMID 21173190, PMID 22409430, PMID 16460752, PMID 24549054, PMID 7772607, PMID 14702039, PMID 17974005